One subsystem of EMBL GEMs Hydrotalea flava, a genome-scale metabolic model of Hydrotalea flava: 7 reactions and 4 genes.
The model file names no subsystems; reactions are grouped by the subsystem or pathway that their identifiers have in BiGG, VMH, KEGG or MetaCyc, so a group may be only a fragment of its pathway.

reaction | equation | compartment | EC | gene rule | PMID
Agmatine deaminase | Agmatine + H2O → H+ + Ammonium + N-Carbamoylputrescine | cytosol | 3.5.3.12 | WP_074420479.1 | -
N-carbamoylputrescine amidohydrolase | 2 H+ + 2 H2O + N-Carbamoylputrescine → Bicarbonate + Ammonium + Putrescine | cytosol | - | WP_075051680.1 | -
Allantoinase | Allantoin + H2O → Allantoate + H+ | cytosol | 3.5.2.5 | WP_074418283.1 | -
Carbamate kinase | ATP + CO2 + Ammonium ⇌ ADP + Carbamoyl phosphate + 2 H+ | cytosol | 2.7.2.2 | - | -
Carboxylic acid dissociation | CO2 + H2O ⇌ Carbonic acid | cytosol | - | WP_074417840.1 | -
Nitrate reductase (Ubiquinol-8) | Ubiquinol-8 [cytosol] + Nitrate [periplasm] → Ubiquinone-8 [cytosol] + H2O [periplasm] + Nitrite [periplasm] | several | - | - | -
Ureidoglycolate hydrolase | 2 H+ + H2O + (-)-Ureidoglycolate → CO2 + Glyoxylate + 2 Ammonium | cytosol | 3.5.3.19 | - | -

Subsystem: Nitrogen metabolism